formaldehyde assimilation III (dihydroxyacetone cycle) in an organism or community that the file does not name
Subsystem of Core_model_1_0_0_alpha (Subasree514/Flux_Simulations), a genome-scale metabolic model of an organism or community that the file does not name. It holds 16 reactions.

1. F16ALDOLASE-RXN:Fructose-bisphosphate aldolase (F16ALDOLASE_RXN_c), EC 4.1.2.13
   FRUCTOSE-16-DIPHOSPHATE ⇌ DIHYDROXY-ACETONE-PHOSPHATE + Glyceraldehyde3-phosphate  (cytoplasm)

2. TRIOSEPISOMERIZATION-RXN:Triosephosphate isomerase (TRIOSEPISOMERIZATION_RXN_c), EC 5.3.1.1
   Glyceraldehyde3-phosphate ⇌ DIHYDROXY-ACETONE-PHOSPHATE  (cytoplasm)

3. GAPOXNPHOSPHN-RXN:Glyceraldehyde 3-phosphate dehydrogenase (phosphorylating) (GAPOXNPHOSPHN_RXN_c), EC 1.2.1.12
   Glyceraldehyde3-phosphate + Pi + NAD ⇌ H+ + NADH + 1,3-Bisphospho-D-glycerate  (cytoplasm)

4. PHOSGLYPHOS-RXN:Phosphoglycerate kinase (PHOSGLYPHOS_RXN_c), EC 2.7.2.3
   3-Phosphoglycerate + ATP ⇌ ADP + 1,3-Bisphospho-D-glycerate  (cytoplasm)

5. F16ALDOLASE-RXN:Fructose-bisphosphate aldolase (F16ALDOLASE_RXN_p), EC 4.1.2.13
   FRUCTOSE-16-DIPHOSPHATE ⇌ Glyceraldehyde3-phosphate + DIHYDROXY-ACETONE-PHOSPHATE  (plastid)

6. TRIOSEPISOMERIZATION-RXN:Triosephosphate isomerase (TRIOSEPISOMERIZATION_RXN_p), EC 5.3.1.1
   Glyceraldehyde3-phosphate ⇌ DIHYDROXY-ACETONE-PHOSPHATE  (plastid)

7. 1TRANSKETO-RXN:Transketolase (1TRANSKETO_RXN_p), EC 2.2.1.1
   Glyceraldehyde3-phosphate + D-SEDOHEPTULOSE-7-P ⇌ XYLULOSE-5-PHOSPHATE + RIBOSE_5P  (plastid)

8. RIB5PISOM-RXN:Ribose 5-phosphate epimerase (RIB5PISOM_RXN_p), EC 5.3.1.6
   RIBOSE_5P ⇌ RIBULOSE-5P  (plastid)

9. RIBULP3EPIM-RXN:ribulose phosphate 3-epimerase (RIBULP3EPIM_RXN_p), EC 5.1.3.1
   RIBULOSE-5P ⇌ XYLULOSE-5-PHOSPHATE  (plastid)

10. 2TRANSKETO-RXN:Transketolase (2TRANSKETO_RXN_p), EC 2.2.1.1
   XYLULOSE-5-PHOSPHATE + ERYTHROSE-4P ⇌ FRUCTOSE-6P + Glyceraldehyde3-phosphate  (plastid)

11. TRANSALDOL-RXN:Transaldolase (TRANSALDOL_RXN_p), EC 2.2.1.2
   Glyceraldehyde3-phosphate + D-SEDOHEPTULOSE-7-P ⇌ ERYTHROSE-4P + FRUCTOSE-6P  (plastid)

12. GAPOXNPHOSPHN-RXN:Glyceraldehyde 3-phosphate dehydrogenase (phosphorylating) (GAPOXNPHOSPHN_RXN_p), EC 1.2.1.12
   Glyceraldehyde3-phosphate + Pi + NAD ⇌ H+ + NADH + 1,3-Bisphospho-D-glycerate  (plastid)

13. PHOSGLYPHOS-RXN:Phosphoglycerate kinase (PHOSGLYPHOS_RXN_p), EC 2.7.2.3
   ATP + 3-Phosphoglycerate ⇌ 1,3-Bisphospho-D-glycerate + ADP  (plastid)

14. F16BDEPHOS-RXN:Fructose-bisphosphatase (F16BDEPHOS_RXN_c), EC 3.1.3.11
   FRUCTOSE-16-DIPHOSPHATE + H2O → FRUCTOSE-6P + Pi  (cytoplasm)

15. F16BDEPHOS-RXN:Fructose-bisphosphatase (F16BDEPHOS_RXN_p), EC 3.1.3.11
   FRUCTOSE-16-DIPHOSPHATE + H2O → Pi + FRUCTOSE-6P  (plastid)

16. RIBULP3EPIM-RXN:ribulose phosphate 3-epimerase (RIBULP3EPIM_RXN_c), EC 5.1.3.1
   RIBULOSE-5P ⇌ XYLULOSE-5-PHOSPHATE  (cytoplasm)